One subsystem of tyr_ana (SBRG/MetPath), a genome-scale metabolic model of Escherichia coli str. K-12 substr. MG1655: 22 reactions and 24 genes.

1. Alanyl-tRNA synthetase, EC 6.1.1.7
   L-Alanine + ATP + TRNA(Ala) → L-Alanyl-tRNA(Ala) + AMP + Diphosphate  (cytosol)
   Genes: alaS

2. Arginyl-tRNA synthetase, EC 6.1.1.19
   L-Arginine + ATP + TRNA(Arg) → AMP + L-Arginyl-tRNA(Arg) + Diphosphate  (cytosol)
   Genes: argS

3. Asparaginyl-tRNA synthetase, EC 6.1.1.22
   L-Asparagine + ATP + TRNA(Asn) → AMP + L-Asparaginyl-tRNA(Asn) + Diphosphate  (cytosol)
   Genes: asnS

4. Aspartyl-tRNA synthetase, EC 6.1.1.12, 6.1.1.23
   L-Aspartate + ATP + TRNA(Asp) → AMP + L-Aspartyl-tRNA(Asp) + Diphosphate  (cytosol)
   Genes: aspS

5. Cysteinyl-tRNA synthetase, EC 6.1.1.15, 6.1.1.16
   ATP + L-Cysteine + TRNA(Cys) → AMP + L-Cysteinyl-tRNA(Cys) + Diphosphate  (cytosol)
   Genes: cysS

6. Glutaminyl-tRNA synthetase, EC 6.1.1.18
   ATP + L-Glutamine + TRNA(Gln) → AMP + L-Glutaminyl-tRNA(Gln) + Diphosphate  (cytosol)
   Genes: glnS

7. Glycyl-tRNA synthetase, EC 6.1.1.14
   ATP + Glycine + TRNA(Gly) → AMP + Glycyl-tRNA(Gly) + Diphosphate  (cytosol)
   Genes: glyS and glyQ

8. Histidyl-tRNA synthetase, EC 6.1.1.21
   ATP + L-Histidine + TRNA(His) → AMP + L-Histidyl-tRNA(His) + Diphosphate  (cytosol)
   Genes: hisS

9. Isoleucyl-tRNA synthetase, EC 6.1.1.5
   ATP + L-Isoleucine + TRNA(Ile) → AMP + L-Isoleucyl-tRNA(Ile) + Diphosphate  (cytosol)
   Genes: ileS

10. Leucyl-tRNA synthetase, EC 6.1.1.4
   ATP + L-Leucine + TRNA(Leu) → AMP + L-Leucyl-tRNA(Leu) + Diphosphate  (cytosol)
   Genes: leuS

11. Lysyl-tRNA synthetase, EC 6.1.1.6
   ATP + L-Lysine + TRNA(Lys) → AMP + L-Lysine-tRNA (Lys) + Diphosphate  (cytosol)
   Genes: lysU or lysS

12. Methionyl-tRNA synthetase, EC 6.1.1.10
   ATP + L-Methionine + TRNA(Met) → AMP + L-Methionyl-tRNA (Met) + Diphosphate  (cytosol)
   Genes: metG

13. Methionyl-tRNA formyltransferase, EC 2.1.2.9
   10-Formyltetrahydrofolate + L-Methionyl-tRNA (Met) → N-Formylmethionyl-tRNA + H+ + 5,6,7,8-Tetrahydrofolate  (cytosol)
   Genes: fmt

14. Phenylalanyl-tRNA synthetase, EC 6.1.1.20
   ATP + L-Phenylalanine + TRNA(Phe) → AMP + L-Phenylalanyl-tRNA(Phe) + Diphosphate  (cytosol)
   Genes: pheT and pheS

15. Prolyl-tRNA synthetase, EC 6.1.1.15
   ATP + L-Proline + TRNA(Pro) → AMP + Diphosphate + L-Prolyl-tRNA(Pro)  (cytosol)
   Genes: proS

16. Seryl-tRNA synthetase, EC 6.1.1.11
   ATP + L-Serine + TRNA(Ser) → AMP + Diphosphate + L-Seryl-tRNA(Ser)  (cytosol)
   Genes: serS

17. Seryl-tRNA synthetase (selenocystein), EC 6.1.1.11
   ATP + L-Serine + TRNA(SeCys) → AMP + Diphosphate + L-Seryl-tRNA(Sec)  (cytosol)
   Genes: serS

18. Selenocysteine synthase, EC 2.9.1.1
   Selenophosphate + L-Seryl-tRNA(Sec) → H+ + Phosphate + L-Selenocysteinyl-tRNA(Sec)  (cytosol)
   Genes: selA

19. Threonyl-tRNA synthetase, EC 6.1.1.3
   ATP + L-Threonine + TRNA(Thr) → AMP + Diphosphate + L-Threonyl-tRNA(Thr)  (cytosol)
   Genes: thrS

20. Tryptophanyl-tRNA synthetase, EC 6.1.1.2
   ATP + TRNA(Trp) + L-Tryptophan → AMP + Diphosphate + L-Tryptophanyl-tRNA(Trp)  (cytosol)
   Genes: trpS

21. Tyrosyl-tRNA synthetase, EC 6.1.1.1
   ATP + TRNA(Tyr) + L-Tyrosine → AMP + Diphosphate + L-Tyrosyl-tRNA(Tyr)  (cytosol)
   Genes: tyrS

22. Valyl-tRNA synthetase, EC 6.1.1.9
   ATP + TRNA(Val) + L-Valine → AMP + Diphosphate + L-Valyl-tRNA(Val)  (cytosol)
   Genes: valS

Subsystem: tRNA Charging